AGORA2 Escherichia coli DEC1C: Valine, leucine, and isoleucine metabolism
Organism: Escherichia coli DEC1C
32 reactions and 36 genes.

1. acyl-CoA dehydrogenase (Isobutiryl-CoA) (ACOADH2), EC 1.3.8.1
   2 isobutyryl-CoA(4-) + O2 => 2 2-Methylprop-2-enoyl-CoA + 2 H2O  (cytosol)
   Genes: BC57_RS22355

2. (2S)-alpha-Leucine 2,3-aminomutase (ALAM)
   L-leucine <=> (3R)-beta-Leucine  (cytosol)
   Genes: BC57_RS11250 or WP_001298341.1

3. dihydroxy-acid dehydratase (2,3-dihydroxy-3-methylbutanoate) (DHAD1), EC 4.2.1.9
   (R)-2,3-Dihydroxy-3-methylbutanoate => 3-methyl-2-oxobutanoate + H2O  (cytosol)
   Genes: 868135.3.4615.peg

4. 3-methyl-2-oxobutanoate synthase (3MOBS), EC 2.3.3.13, 4.1.3.12
   3-Carboxy-3-hydroxy-4-methylpentanoate + CoA + H+ <=> 3-methyl-2-oxobutanoate + Acetyl-CoA + H2O  (cytosol)
   Genes: 868135.3.228.peg

5. Valine Transaminase (VALTA), EC 2.6.1.42, 2.6.1.6
   2-Oxoglutarate + L-valine <=> 3-methyl-2-oxobutanoate + L-glutamate  (cytosol)
   Genes: 868135.3.4614_18.peg

6. Valine-pyruvate aminotransferase, reversible (VPAMTr), EC 2.6.1.66
   Pyruvate + L-valine <=> 3-methyl-2-oxobutanoate + L-alanine  (cytosol)
   Genes: 868135.3.4352.peg

7. Isoleucine Transaminase (ILETA), EC 2.6.1.42
   2-Oxoglutarate + L-isoleucine <=> 3-methyl-2-oxopentanoate + L-glutamate  (cytosol)
   Genes: 868135.3.4614_18.peg

8. 2-oxoisovalerate dehydrogenase (acylating; 3-methyl-2-oxopentanoate) (OIVD3), EC 1.2.1.25
   3-methyl-2-oxopentanoate + CoA + NAD+ => 2-methylbutanoyl-CoA(4-) + CO2 + NADH  (cytosol)

9. (S)-2-methylbutanoyl-CoA:oxygen 2,3-oxidoreductase (ACOAD20), EC 1.3.8.1
   2 2-methylbutanoyl-CoA(4-) + O2 => 2 2-methylcrotonoyl-CoA(4-) + 2 H2O  (cytosol)
   Genes: BC57_RS22355

10. Leucine Transaminase (LEUTA), EC 2.6.1.42, 2.6.1.6, 2.6.1.67
   2-Oxoglutarate + L-leucine <=> 4-methyl-2-oxopentanoate + L-glutamate  (cytosol)
   Genes: 868135.3.4614_18.peg

11. 2-oxoisovalerate dehydrogenase (acylating; 4-methyl-2-oxopentaoate) (OIVD1r), EC 1.2.1.25
   4-methyl-2-oxopentanoate + CoA + NAD+ <=> CO2 + Isovaleryl-CoA + NADH  (cytosol)

12. 3 hydroxyisobutyrate dehydrogenase (HIBD), EC 1.1.1.31
   3-hydroxy-2-methylpropanoate + NAD+ => 2-methyl-3-oxopropanoate + H+ + NADH  (cytosol)
   Genes: BC57_RS10900 or BC57_RS02940

13. (2R,3S)-3-methylmalate:NAD+ oxidoreductase (IPMD2)
   D-erythro-3-Methylmalate + NAD+ => 2-Oxobutanoate + CO2 + NADH  (cytosol)
   Genes: 868135.3.227.peg

14. (S)-2-Aceto-2-hydroxybutanoate pyruvate-lyase (carboxylating) (ACHBPL), EC 2.2.1.6
   2-Oxobutanoate + Hydroxy ethyl Thiamin diphosphate <=> (S)-2-Aceto-2-hydroxybutanoate + Thiamine diphosphate  (cytosol)
   Genes: 868135.3.231_6.peg or 868135.3.232_7.peg or 868135.3.4527_7.peg or 868135.3.4528_6.peg or 868135.3.4612_6.peg or 868135.3.4613_7.peg

15. (S)-2-Aceto-2-hydroxybutanoate isomerase (2AHBUTI), EC 1.1.1.86, 5.4.99.3
   (S)-2-Aceto-2-hydroxybutanoate <=> (R)-3-Hydroxy-3-methyl-2-oxopentanoate  (cytosol)
   Genes: (BC57_RS03360 or WP_001296589.1) or (BC57_RS03360 or WP_001296589.1)

16. (R)-2,3-Dihydroxy-3-methylpentanoate:NADP+ oxidoreductase (23DHMPO), EC 1.1.1.86
   (R)-2,3-Dihydroxy-3-methylpentanoate + NADP+ <=> (R)-3-Hydroxy-3-methyl-2-oxopentanoate + H+ + NADPH  (cytosol)
   Genes: (BC57_RS03360 or WP_001296589.1) or (WP_001296589.1 or BC57_RS03360)

17. ketol-acid reductoisomerase (2-Acetolactate) (KARA2), EC 1.1.1.86
   (S)-2-Aceto-2-hydroxybutanoate + H+ + NADPH <=> (R)-2,3-Dihydroxy-3-methylpentanoate + NADP+  (cytosol)
   Genes: 868135.3.4618.peg

18. Dihydroxy-acid dehydratase (2,3-dihydroxy-3-methylpentanoate) (DHAD2), EC 4.2.1.9
   (R)-2,3-Dihydroxy-3-methylpentanoate => 3-methyl-2-oxopentanoate + H2O  (cytosol)
   Genes: 868135.3.4615.peg

19. pyruvatethiamin diphosphate acetaldehydetransferase (ACLS_a), EC 2.2.1.6
   H+ + Pyruvate + Thiamine diphosphate => CO2 + Hydroxy ethyl Thiamin diphosphate  (cytosol)
   Genes: ((BC57_RS23110 or BC57_RS03390 or BC57_RS03830) and (BC57_RS03835 or BC57_RS23105 or BC57_RS03385 or WP_001252744.1)) or (WP_000003820.1 or BC57_RS22940) or (WP_000751610.1 or WP_000168501.1)

20. 2-Acetolactate pyruvate-lyase (carboxylating) (ACLS_b), EC 2.2.1.6
   (S)-2-Acetolactate + Thiamine diphosphate <=> Hydroxy ethyl Thiamin diphosphate + Pyruvate  (cytosol)
   Genes: 868135.3.231_6.peg or 868135.3.232_7.peg or 868135.3.4527_7.peg or 868135.3.4528_6.peg or 868135.3.4612_6.peg or 868135.3.4613_7.peg

21. acetolactate synthase (ACLS), EC 2.2.1.6
   H+ + 2 Pyruvate => (S)-2-Acetolactate + CO2  (cytosol)
   Genes: WP_000168501.1 or WP_000751610.1

22. (S)-2-Acetolactate isomerase (ALACI), EC 5.4.99.3, 1.1.1.86
   (S)-2-Acetolactate <=> 2-Oxo-3-hydroxyisovalerate  (cytosol)
   Genes: 868135.3.4618.peg

23. ketol-acid reductoisomerase (2,3-dihydroxy-3-methylbutanoate) (KARA3), EC 1.1.1.86
   (R)-2,3-Dihydroxy-3-methylbutanoate + NADP+ <=> 2-Oxo-3-hydroxyisovalerate + H+ + NADPH  (cytosol)
   Genes: 868135.3.4618.peg

24. ketol-acid reductoisomerase (2,3-dihydroxy-3-methylbutanoate) (KARA1), EC 1.1.1.86
   (R)-2,3-Dihydroxy-3-methylbutanoate + NADP+ <=> (S)-2-Acetolactate + H+ + NADPH  (cytosol)
   Genes: 868135.3.4618.peg

25. Lipoamide synthase (LPAMS), EC 1.2.4.1
   S-Acetyldihydrolipoamide + Thiamine diphosphate => Hydroxy ethyl Thiamin diphosphate + lipoamide  (cytosol)
   Genes: WP_000003820.1 or BC57_RS22940

26. 3-isopropylmalate dehydrogenase (EC 1.1.1.85) (IPMDr)
   3-Carboxy-2-hydroxy-4-methylpentanoate + NAD+ <=> 3-Carboxy-4-methyl-2-oxopentanoate + H+ + NADH  (cytosol)
   Genes: 868135.3.227.peg

27. 2-Oxo-4-methyl-3-carboxypentanoate decarboxylation (OMCDC), EC 1.1.1.85
   3-Carboxy-4-methyl-2-oxopentanoate + H+ => 4-methyl-2-oxopentanoate + CO2  (cytosol)

28. 3-isopropylmalate dehydratase (IPPMIa), EC 4.2.1.33
   3-Carboxy-2-hydroxy-4-methylpentanoate <=> 2-Isopropylmaleate + H2O  (cytosol)
   Genes: 868135.3.225_16.peg or 868135.3.226_15.peg

29. 2-isopropylmalate hydratase (IPPMIb), EC 4.2.1.33
   2-Isopropylmaleate + H2O <=> 3-Carboxy-3-hydroxy-4-methylpentanoate  (cytosol)
   Genes: 868135.3.225_16.peg or 868135.3.226_15.peg

30. 2-Methylacetyl-CoA thiolase (MACCOAT), EC 2.3.1.16
   2-methylacetoacetyl-CoA(4-) + CoA => Acetyl-CoA + Propanoyl-CoA  (cytosol)
   Genes: BC57_RS10895 or BC57_RS02945 or BC57_RS11445

31. (2R,3S)-2-methylmalyl-CoA hydro-lyase (2-methylfumaryl-CoA-forming) (MMCOAHL)
   L-erythro-3-Methylmalyl-CoA <=> H2O + H+ + Mesaconyl-CoA  (cytosol)
   Genes: BC57_RS10900 or BC57_RS02940

32. methylmalonate-semialdehyde dehydrogenase (propanol) (MMSAD2), EC 1.2.1.27
   CoA + NAD+ + Propanal => H+ + NADH + Propanoyl-CoA  (cytosol)
   Genes: BC57_RS12885